Metabolic pathways - Helicobacter pylori Shi112 (part 3 of 4)
KEGG pathway hhp01100
Organism: Helicobacter pylori Shi112 (Prokaryotes > Bacteria > Campylobacterota > Helicobacter)
Derived from the reference map by orthology, which does not show that the pathway is active here.

C5 isoprenoid biosynthesis, non-mevalonate pathway (module M00096, partly present):
2) 1-Deoxy-D-xylulose 5-phosphate <=> 2-C-Methyl-D-erythritol 4-phosphate. 2-C-Methyl-D-erythritol 4-phosphate + NADP+ <=> 1-Deoxy-D-xylulose 5-phosphate + NADPH + H+ (R05688, EC 1.1.1.267). Catalysed by 1-deoxy-D-xylulose-5-phosphate reductoisomerase: HPSH112_01135.
3) 2-C-Methyl-D-erythritol 4-phosphate <=> 4-(Cytidine 5'-diphospho)-2-C-methyl-D-erythritol. 2-C-Methyl-D-erythritol 4-phosphate + CTP <=> 4-(Cytidine 5'-diphospho)-2-C-methyl-D-erythritol + Diphosphate (R05633, EC 2.7.7.60). Catalysed by 2-C-methyl-D-erythritol 4-phosphate cytidylyltransferase / 2-C-methyl-D-erythritol 2,4-cyclodiphosphate synthase: ispDF (HPSH112_02410).
4) 4-(Cytidine 5'-diphospho)-2-C-methyl-D-erythritol <=> 2-Phospho-4-(cytidine 5'-diphospho)-2-C-methyl-D-erythritol. 4-(Cytidine 5'-diphospho)-2-C-methyl-D-erythritol + ATP <=> 2-Phospho-4-(cytidine 5'-diphospho)-2-C-methyl-D-erythritol + ADP (R05634, EC 2.7.1.148). Catalysed by 4-diphosphocytidyl-2-C-methyl-D-erythritol kinase: HPSH112_07305.
5) 2-Phospho-4-(cytidine 5'-diphospho)-2-C-methyl-D-erythritol <=> 2-C-Methyl-D-erythritol 2,4-cyclodiphosphate. 2-Phospho-4-(cytidine 5'-diphospho)-2-C-methyl-D-erythritol <=> 2-C-Methyl-D-erythritol 2,4-cyclodiphosphate + CMP (R05637, EC 4.6.1.12). Catalysed by 2-C-methyl-D-erythritol 4-phosphate cytidylyltransferase / 2-C-methyl-D-erythritol 2,4-cyclodiphosphate synthase: ispDF.
6) 2-C-Methyl-D-erythritol 2,4-cyclodiphosphate <=> 1-Hydroxy-2-methyl-2-butenyl 4-diphosphate. 2-C-Methyl-D-erythritol 2,4-cyclodiphosphate + 2 Reduced ferredoxin <=> 1-Hydroxy-2-methyl-2-butenyl 4-diphosphate + H2O + 2 Oxidized ferredoxin (R08689, EC 1.17.7.1). Catalysed by (E)-4-hydroxy-3-methylbut-2-enyl-diphosphate synthase: ispG (HPSH112_03890). Alternatively: 1-Hydroxy-2-methyl-2-butenyl 4-diphosphate + H2O + Oxidized flavodoxin <=> 2-C-Methyl-D-erythritol 2,4-cyclodiphosphate + Reduced flavodoxin (R10859, EC 1.17.7.3). Catalysed by (E)-4-hydroxy-3-methylbut-2-enyl-diphosphate synthase: ispG.
7) 1-Hydroxy-2-methyl-2-butenyl 4-diphosphate <=> Isopentenyl diphosphate. 1-Hydroxy-2-methyl-2-butenyl 4-diphosphate + 2 Reduced ferredoxin + 2 H+ <=> Isopentenyl diphosphate + 2 Oxidized ferredoxin + H2O (R05884, EC 1.17.7.4). Catalysed by 4-hydroxy-3-methylbut-2-en-1-yl diphosphate reductase: ispH (HPSH112_05215).
8) Isopentenyl diphosphate <=> Dimethylallyl diphosphate. Reaction R01123. No gene is listed for this step.

Valine/isoleucine biosynthesis, pyruvate => valine / 2-oxobutanoate => isoleucine (module M00019, partly present):
1) Pyruvate <=> (S)-2-Acetolactate. Reaction R00226. No gene is listed for this step.
2) (S)-2-Acetolactate <=> 3-Hydroxy-3-methyl-2-oxobutanoic acid (R05071, EC 1.1.1.86). Catalysed by ketol-acid reductoisomerase: HPSH112_01950.
3) 3-Hydroxy-3-methyl-2-oxobutanoic acid => (R)-2,3-Dihydroxy-3-methylbutanoate. (R)-2,3-Dihydroxy-3-methylbutanoate + NADP+ <=> 3-Hydroxy-3-methyl-2-oxobutanoic acid + NADPH + H+ (R04440, EC 1.1.1.86). Catalysed by ketol-acid reductoisomerase: HPSH112_01950.
Alternative to steps 2-3: (S)-2-Acetolactate => (R)-2,3-Dihydroxy-3-methylbutanoate. (R)-2,3-Dihydroxy-3-methylbutanoate + NADP+ <=> (S)-2-Acetolactate + NADPH + H+ (R04439, EC 1.1.1.86). Catalysed by ketol-acid reductoisomerase: HPSH112_01950.
4) (R)-2,3-Dihydroxy-3-methylbutanoate <=> 3-Methyl-2-oxobutanoic acid. Reaction R04441. No gene is listed for this step.
5) 3-Methyl-2-oxobutanoic acid <=> L-Valine. L-Valine + 2-Oxoglutarate <=> 3-Methyl-2-oxobutanoic acid + L-Glutamate (R01214, EC 2.6.1.42). Catalysed by branched-chain amino acid aminotransferase: HPSH112_07435.
6) New starting compound: 2-Oxobutanoate <=> (S)-2-Aceto-2-hydroxybutanoate. Reaction R08648. No gene is listed for this step.
7) (S)-2-Aceto-2-hydroxybutanoate <=> (R)-3-Hydroxy-3-methyl-2-oxopentanoate (R05069, EC 1.1.1.86). Catalysed by ketol-acid reductoisomerase: HPSH112_01950.
8) (R)-3-Hydroxy-3-methyl-2-oxopentanoate => (R)-2,3-Dihydroxy-3-methylpentanoate. (R)-2,3-Dihydroxy-3-methylpentanoate + NADP+ <=> (R)-3-Hydroxy-3-methyl-2-oxopentanoate + NADPH + H+ (R05068, EC 1.1.1.86). Catalysed by ketol-acid reductoisomerase: HPSH112_01950.
9) (R)-2,3-Dihydroxy-3-methylpentanoate <=> (S)-3-Methyl-2-oxopentanoic acid. Reaction R05070. No gene is listed for this step.
10) (S)-3-Methyl-2-oxopentanoic acid <=> L-Isoleucine. L-Isoleucine + 2-Oxoglutarate <=> (S)-3-Methyl-2-oxopentanoic acid + L-Glutamate (R02199, EC 2.6.1.42). Catalysed by branched-chain amino acid aminotransferase: HPSH112_07435.

De novo pyrimidine biosynthesis, glutamine (+ PRPP) => UMP (module M00051, partly present):
1) L-Glutamine <=> Carbamoyl phosphate. 2 ATP + L-Glutamine + HCO3- + H2O <=> 2 ADP + Orthophosphate + L-Glutamate + Carbamoyl phosphate (R00575, EC 6.3.5.5). Catalysed by carbamoyl-phosphate synthase large subunit: carB (HPSH112_04775); carbamoyl-phosphate synthase small subunit: HPSH112_06165.
2) Carbamoyl phosphate <=> N-Carbamoyl-L-aspartate. Carbamoyl phosphate + L-Aspartate <=> Orthophosphate + N-Carbamoyl-L-aspartate (R01397, EC 2.1.3.2). Catalysed by aspartate carbamoyltransferase catalytic subunit: pyrB (HPSH112_02090).
3) N-Carbamoyl-L-aspartate <=> (S)-Dihydroorotate. (S)-Dihydroorotate + H2O <=> N-Carbamoyl-L-aspartate (R01993, EC 3.5.2.3). Catalysed by dihydroorotase: HPSH112_01630, HPSH112_04125.
4) (S)-Dihydroorotate <=> Orotate. (S)-Dihydroorotate + Quinone <=> Orotate + Hydroquinone (R01868, EC 1.3.5.2). Catalysed by dihydroorotate dehydrogenase: HPSH112_02450.
5) Orotate + 5-Phospho-alpha-D-ribose 1-diphosphate <=> Orotidine 5'-phosphate. Orotidine 5'-phosphate + Diphosphate <=> Orotate + 5-Phospho-alpha-D-ribose 1-diphosphate (R01870, EC 2.4.2.10). Catalysed by orotate phosphoribosyltransferase: pyrE (HPSH112_06290).
6) Orotidine 5'-phosphate <=> UMP. Orotidine 5'-phosphate <=> UMP + CO2 (R00965, EC 4.1.1.23). Catalysed by orotidine-5'-phosphate decarboxylase: HPSH112_00025.

NAD biosynthesis, aspartate => quinolinate => NAD (module M00115, partly present):
1) L-Aspartate <=> Iminoaspartate. Reaction R00481 or R07410 or R07407. No gene is listed for this step.
2) Iminoaspartate <=> Quinolinate. Quinolinate + 2 H2O + Orthophosphate <=> Iminoaspartate + Glycerone phosphate (R04292, EC 2.5.1.72). Catalysed by quinolinate synthase: HPSH112_06800.
3) Quinolinate <=> Nicotinate D-ribonucleotide. Nicotinate D-ribonucleotide + Diphosphate + CO2 <=> Quinolinate + 5-Phospho-alpha-D-ribose 1-diphosphate (R03348, EC 2.4.2.19). Catalysed by nicotinate-nucleotide pyrophosphorylase (carboxylating): HPSH112_06795.
4) Nicotinate D-ribonucleotide <=> Deamino-NAD+. ATP + Nicotinate D-ribonucleotide <=> Diphosphate + Deamino-NAD+ (R03005, EC 2.7.7.18). Catalysed by nicotinate-nucleotide adenylyltransferase: HPSH112_06700.
5) Deamino-NAD+ <=> NAD+. ATP + Deamino-NAD+ + Ammonia <=> AMP + Diphosphate + NAD+ (R00189, EC 6.3.1.5). Catalysed by NAD+ synthase: HPSH112_01945.

Pantothenate biosynthesis, valine/L-aspartate => pantothenate (module M00119, partly present):
1) L-Valine <=> 3-Methyl-2-oxobutanoic acid. Reaction R01214 (HPSH112_07435), as in step 5 of module M00019.
2) 3-Methyl-2-oxobutanoic acid <=> 2-Dehydropantoate. 5,10-Methylenetetrahydrofolate + 3-Methyl-2-oxobutanoic acid + H2O <=> Tetrahydrofolate + 2-Dehydropantoate (R01226, EC 2.1.2.11). Catalysed by 3-methyl-2-oxobutanoate hydroxymethyltransferase: panB (HPSH112_02220).
3) 2-Dehydropantoate <=> (R)-Pantoate. Reaction R02472. No gene is listed for this step.
4) New starting compound: L-Aspartate <=> beta-Alanine. L-Aspartate <=> beta-Alanine + CO2 (R00489, EC 4.1.1.11). Catalysed by aspartate 1-decarboxylase: HPSH112_00165.
5) (R)-Pantoate + beta-Alanine <=> Pantothenate. ATP + (R)-Pantoate + beta-Alanine <=> AMP + Diphosphate + Pantothenate (R02473, EC 6.3.2.1). Catalysed by pantoate--beta-alanine ligase: panC (HPSH112_00030).

Tyrosine biosynthesis, chorismate => HPP => tyrosine (module M00025, partly present):
1) Chorismate <=> Prephenate (R01715, EC 5.4.99.5). Catalysed by chorismate mutase: HPSH112_01755.
2) Prephenate <=> 3-(4-Hydroxyphenyl)pyruvate. Prephenate + NAD+ <=> 3-(4-Hydroxyphenyl)pyruvate + CO2 + NADH + H+ (R01728, EC 1.3.1.12). Catalysed by prephenate dehydrogenase: HPSH112_06925.
3) 3-(4-Hydroxyphenyl)pyruvate <=> L-Tyrosine. L-Tyrosine + 2-Oxoglutarate <=> 3-(4-Hydroxyphenyl)pyruvate + L-Glutamate (R00734, EC 2.6.1.1). Catalysed by aspartate aminotransferase: HPSH112_03655.

C1-unit interconversion, prokaryotes (module M00140, partly present):
1) Tetrahydrofolate <=> 5,10-Methylenetetrahydrofolate. 5,10-Methylenetetrahydrofolate + Glycine + H2O <=> Tetrahydrofolate + L-Serine (R00945, EC 2.1.2.1). Catalysed by glycine hydroxymethyltransferase: HPSH112_00900.
2) 5,10-Methylenetetrahydrofolate <=> 5,10-Methenyltetrahydrofolate. 5,10-Methylenetetrahydrofolate + NADP+ <=> 5,10-Methenyltetrahydrofolate + NADPH (R01220, EC 1.5.1.5). Catalysed by methylenetetrahydrofolate dehydrogenase (NADP+) / methenyltetrahydrofolate cyclohydrolase: HPSH112_04145.
3) 5,10-Methenyltetrahydrofolate <=> 10-Formyltetrahydrofolate. 5,10-Methenyltetrahydrofolate + H2O <=> 10-Formyltetrahydrofolate + H+ (R01655, EC 3.5.4.9). Catalysed by methylenetetrahydrofolate dehydrogenase (NADP+) / methenyltetrahydrofolate cyclohydrolase: HPSH112_04145.
4) 10-Formyltetrahydrofolate <=> Tetrahydrofolate. Reaction R00943. No gene is listed for this step.

GDP-D-Rha4N biosynthesis, Fru-6P => GDP-D-Rha4N (module M01006, partly present):
1) D-Fructose 6-phosphate <=> D-Mannose 6-phosphate. Reaction R00772. No gene is listed for this step.
2) D-Mannose 6-phosphate <=> D-Mannose 1-phosphate (R01818, EC 5.4.2.8). Catalysed by phosphomannomutase / phosphoglucomutase: HPSH112_06380.
3) D-Mannose 1-phosphate <=> GDP-mannose. GTP + D-Mannose 1-phosphate <=> Diphosphate + GDP-mannose (R00885, EC 2.7.7.13). Catalysed by mannose-1-phosphate guanylyltransferase: HPSH112_00200.
4) GDP-mannose <=> GDP-4-dehydro-6-deoxy-D-mannose. Reaction R00888 (HPSH112_00205), as in step 1 of module M01016.
5) GDP-4-dehydro-6-deoxy-D-mannose <=> GDP-4-amino-4,6-dideoxy-alpha-D-mannose. Reaction R10460. No gene is listed for this step.

Serine biosynthesis, glycerate-3P => serine (module M00020, partly present):
1) 3-Phospho-D-glycerate <=> 3-Phosphonooxypyruvate. 3-Phospho-D-glycerate + NAD+ <=> 3-Phosphonooxypyruvate + NADH + H+ (R01513, EC 1.1.1.95). Catalysed by D-3-phosphoglycerate dehydrogenase / 2-oxoglutarate reductase: HPSH112_05230.
2) 3-Phosphonooxypyruvate <=> O-Phospho-L-serine. Reaction R04173. No gene is listed for this step.
3) O-Phospho-L-serine <=> L-Serine. O-Phospho-L-serine + H2O <=> L-Serine + Orthophosphate (R00582, EC 3.1.3.3). Catalysed by phosphoserine phosphatase: HPSH112_03750.

C10-C20 isoprenoid biosynthesis, bacteria (module M00364, partly present):
1) Dimethylallyl diphosphate + Isopentenyl diphosphate <=> Geranyl diphosphate. Dimethylallyl diphosphate + Isopentenyl diphosphate <=> Diphosphate + Geranyl diphosphate (R01658, EC 2.5.1.1). Catalysed by farnesyl diphosphate synthase: HPSH112_04825.
2) Geranyl diphosphate + Isopentenyl diphosphate <=> trans,trans-Farnesyl diphosphate. Geranyl diphosphate + Isopentenyl diphosphate <=> Diphosphate + trans,trans-Farnesyl diphosphate (R02003, EC 2.5.1.10). Catalysed by farnesyl diphosphate synthase: HPSH112_04825.
3) trans,trans-Farnesyl diphosphate + Isopentenyl diphosphate <=> Geranylgeranyl diphosphate. Reaction R02061. No gene is listed for this step.

Methionine degradation (module M00035, partly present):
1) L-Methionine <=> S-Adenosyl-L-methionine. Orthophosphate + Diphosphate + S-Adenosyl-L-methionine <=> ATP + L-Methionine + H2O (R00177, EC 2.5.1.6). Catalysed by S-adenosylmethionine synthetase: HPSH112_01035.
2) S-Adenosyl-L-methionine <=> S-Adenosyl-L-homocysteine. S-Adenosyl-L-methionine + DNA cytosine <=> S-Adenosyl-L-homocysteine + 5-Methylcytosine in DNA (R04858, EC 2.1.1.37). Catalysed by DNA (cytosine-5)-methyltransferase 1: HPSH112_00240, HPSH112_02035, HPSH112_02210, HPSH112_02575, HPSH112_02750, HPSH112_05555.
3) S-Adenosyl-L-homocysteine <=> L-Homocysteine. Reaction R00192. No gene is listed for this step.
4) L-Serine + L-Homocysteine <=> L-Cystathionine. Reaction R01290. No gene is listed for this step.

Polyamine biosynthesis, arginine => agmatine => putrescine => spermidine (module M00133, partly present):
1) L-Arginine <=> Agmatine. L-Arginine <=> Agmatine + CO2 (R00566, EC 4.1.1.19). Catalysed by arginine decarboxylase: HPSH112_05125.
2) Agmatine <=> Putrescine. Reaction R01157. No gene is listed for this step.
3) New starting compound: S-Adenosyl-L-methionine <=> S-Adenosylmethioninamine. Reaction R00178. No gene is listed for this step.
4) S-Adenosylmethioninamine + Putrescine <=> Spermidine. S-Adenosylmethioninamine + Putrescine <=> 5'-Methylthioadenosine + Spermidine (R01920, EC 2.5.1.16). Catalysed by spermidine synthase: speE (HPSH112_02825).

Guanine ribonucleotide degradation, GMP => Urate (module M00959, partly present):
1) GMP <=> Guanosine. GMP + H2O <=> Guanosine + Orthophosphate (R01227, EC 3.1.3.5). Catalysed by 5'/3'-nucleotidase: surE (HPSH112_04830).
2) Guanosine <=> Guanine. Guanosine + Orthophosphate <=> Guanine + alpha-D-Ribose 1-phosphate (R02147, EC 2.4.2.1). Catalysed by purine-nucleoside phosphorylase: HPSH112_05865.
3) Guanine <=> Xanthine. Reaction R01676. No gene is listed for this step.
4) Xanthine <=> Urate. Reaction R02103 or R02107. No gene is listed for this step.

GDP-DDmanHep biosynthesis, sedoheptulose-7P => GDP-DDmanHep (module M01028, partly present):
1) Sedoheptulose 7-phosphate <=> D-glycero-alpha-D-manno-Heptose 7-phosphate (R09769, EC 5.3.1.28). Catalysed by D-sedoheptulose 7-phosphate isomerase: HPSH112_02720.
2) D-glycero-alpha-D-manno-Heptose 7-phosphate <=> D-glycero-alpha-D-manno-Heptose 1,7-bisphosphate. Reaction R09770. No gene is listed for this step.
3) D-glycero-alpha-D-manno-Heptose 1,7-bisphosphate <=> D-glycero-alpha-D-manno-Heptose 1-phosphate. D-glycero-alpha-D-manno-Heptose 1,7-bisphosphate + H2O <=> D-glycero-alpha-D-manno-Heptose 1-phosphate + Orthophosphate (R09771, EC 3.1.3.83). Catalysed by D-glycero-D-manno-heptose 1,7-bisphosphate phosphatase: HPSH112_02705.
4) D-glycero-alpha-D-manno-Heptose 1-phosphate <=> GDP-D-glycero-alpha-D-manno-heptose. Reaction R09772. No gene is listed for this step.

Further reactions:
3-Oxohexanoyl-CoA <=> Butanoyl-CoA + Acetyl-CoA. Acetyl-CoA + Butanoyl-CoA <=> CoA + 3-Oxohexanoyl-CoA (R01177, EC 2.3.1.9). Catalysed by acetyl-CoA C-acetyltransferase: HPSH112_03570.
Acetoacetyl-CoA <=> Acetyl-CoA. 2 Acetyl-CoA <=> CoA + Acetoacetyl-CoA (R00238, EC 2.3.1.9). Catalysed by acetyl-CoA C-acetyltransferase: HPSH112_03570.
3-Oxopropanoate <=> 3-Hydroxypropanoate. 3-Hydroxypropanoate + NADP+ <=> 3-Oxopropanoate + NADPH + H+ (R09289, EC 1.1.1.-). Catalysed by 3-hydroxy acid dehydrogenase / malonic semialdehyde reductase: HPSH112_05425.
2-Hydroxymuconate <=> gamma-Oxalocrotonate (R03966, EC 5.3.2.6). Catalysed by 4-oxalocrotonate tautomerase: HPSH112_04800.
2-Hydroxy-5-methyl-cis,cis-muconate <=> 2-Oxo-5-methyl-cis-muconate (R05389, EC 5.3.2.6). Catalysed by 4-oxalocrotonate tautomerase: HPSH112_04800.
5'-Methylthioadenosine <=> 5-Methylthio-D-ribose. 5'-Methylthioadenosine + H2O <=> Adenine + 5-Methylthio-D-ribose (R01401, EC 3.2.2.9). Catalysed by adenosylhomocysteine/aminodeoxyfutalosine nucleosidase: HPSH112_00430.
5-Phosphoribosylamine <=> 5'-Phosphoribosylglycinamide. ATP + 5-Phosphoribosylamine + Glycine <=> ADP + Orthophosphate + 5'-Phosphoribosylglycinamide (R04144, EC 6.3.4.13). Catalysed by phosphoribosylamine---glycine ligase: HPSH112_06070.
1-(5'-Phosphoribosyl)-5-amino-4-(N-succinocarboxamide)-imidazole <=> 1-(5'-Phosphoribosyl)-5-amino-4-imidazolecarboxamide. 1-(5'-Phosphoribosyl)-5-amino-4-(N-succinocarboxamide)-imidazole <=> Fumarate + 1-(5'-Phosphoribosyl)-5-amino-4-imidazolecarboxamide (R04559, EC 4.3.2.2). Catalysed by adenylosuccinate lyase: HPSH112_05505.
trans-Anhydromevalonate 5-phosphate <=> Isopentenyl phosphate. trans-Anhydromevalonate 5-phosphate <=> Isopentenyl phosphate + CO2 (R12895, EC 4.1.1.126). Catalysed by flavin prenyltransferase: HPSH112_07475.
D-Ribulose 1-phosphate <=> Glycerone phosphate. D-Ribulose 1-phosphate <=> Glycerone phosphate + Glycolaldehyde (R12696, EC 4.1.2.17). Catalysed by L-fuculose-phosphate aldolase: HPSH112_00545.
4-Amino-5-hydroxymethyl-2-methylpyrimidine diphosphate + 2-(2-Carboxy-4-methylthiazol-5-yl)ethyl phosphate <=> Thiamin monophosphate. 4-Amino-5-hydroxymethyl-2-methylpyrimidine diphosphate + 2-(2-Carboxy-4-methylthiazol-5-yl)ethyl phosphate <=> Thiamin monophosphate + Diphosphate + CO2 (R10712, EC 2.5.1.3). Catalysed by thiamine-phosphate pyrophosphorylase: thiE.
Demethylmenaquinol <=> Menaquinol. Demethylmenaquinol + S-Adenosyl-L-methionine <=> Menaquinol + S-Adenosyl-L-homocysteine (R09736, EC 2.1.1.163). Catalysed by demethylmenaquinone methyltransferase / 2-methoxy-6-polyprenyl-1,4-benzoquinol methylase: ubiE (HPSH112_07510).
4-Hydroxybenzoate + all-trans-Polyprenyl diphosphate <=> 4-Hydroxy-3-polyprenylbenzoate. all-trans-Polyprenyl diphosphate + 4-Hydroxybenzoate <=> 4-Hydroxy-3-polyprenylbenzoate + Diphosphate (R05000, EC 2.5.1.39). Catalysed by 4-hydroxybenzoate polyprenyltransferase: ubiA (HPSH112_06820).
4-Hydroxy-3-polyprenylbenzoate <=> 2-Polyprenylphenol. 2-Polyprenylphenol + CO2 <=> 4-Hydroxy-3-polyprenylbenzoate (R04985, EC 4.1.1.98). Catalysed by 4-hydroxy-3-polyprenylbenzoate decarboxylase: HPSH112_05235; flavin prenyltransferase: HPSH112_07475.
2-Methoxy-6-all-trans-polyprenyl-1,4-benzoquinol <=> 5-Methoxy-2-methyl-3-(all-trans-polyprenyl)benzene-1,4-diol. S-Adenosyl-L-methionine + 2-Methoxy-6-all-trans-polyprenyl-1,4-benzoquinol <=> S-Adenosyl-L-homocysteine + 5-Methoxy-2-methyl-3-(all-trans-polyprenyl)benzene-1,4-diol (R09737, EC 2.1.1.201). Catalysed by demethylmenaquinone methyltransferase / 2-methoxy-6-polyprenyl-1,4-benzoquinol methylase: ubiE.
L-Cystathionine <=> L-Homocysteine. L-Cystathionine + H2O <=> L-Homocysteine + Ammonia + Pyruvate (R01286, EC 4.4.1.13). Catalysed by cysteine-S-conjugate beta-lyase: HPSH112_00510.
Coproporphyrin III <=> Fe-coproporphyrin III. Fe-coproporphyrin III + 2 H+ <=> Coproporphyrin III + Fe2+ (R11329, EC 4.99.1.9). Catalysed by protoporphyrin/coproporphyrin ferrochelatase: hemH.
(Z)-But-2-ene-1,2,3-tricarboxylate <=> (2S,3R)-3-Hydroxybutane-1,2,3-tricarboxylate. (2S,3R)-3-Hydroxybutane-1,2,3-tricarboxylate <=> (Z)-But-2-ene-1,2,3-tricarboxylate + H2O (R04425, EC 4.2.1.99). Catalysed by aconitate hydratase 2 / 2-methylisocitrate dehydratase: HPSH112_03100.
L-Leucine <=> 4-Methyl-2-oxopentanoate. L-Leucine + 2-Oxoglutarate <=> 4-Methyl-2-oxopentanoate + L-Glutamate (R01090, EC 2.6.1.42). Catalysed by branched-chain amino acid aminotransferase: HPSH112_07435.
Oxaloacetate <=> L-Aspartate. L-Aspartate + 2-Oxoglutarate <=> Oxaloacetate + L-Glutamate (R00355, EC 2.6.1.1). Catalysed by aspartate aminotransferase: HPSH112_03655.
Anthraniloyl-CoA <=> 2-Methylquinolin-4-ol. Anthraniloyl-CoA + 2 Malonyl-CoA <=> 2-Methylquinolin-4-ol + 3 CO2 + 3 CoA (R12049, EC 2.3.1.-). Catalysed by acyl carrier protein: acpP (HPSH112_04230).
Indoleglycerol phosphate <=> Indole. Indoleglycerol phosphate <=> Indole + D-Glyceraldehyde 3-phosphate (R02340, EC 4.2.1.20). Catalysed by tryptophan synthase alpha chain: trpA; tryptophan synthase beta chain: HPSH112_06410.
Acetyl phosphate <=> Acetyl-CoA. Acetyl-CoA + Orthophosphate <=> CoA + Acetyl phosphate (R00230, EC 2.3.1.8). Catalysed by phosphate acetyltransferase: HPSH112_04715.
Acetate <=> Acetyl-CoA. ATP + Acetate + CoA <=> AMP + Diphosphate + Acetyl-CoA (R00235, EC 6.2.1.1). Catalysed by acetyl-CoA synthetase: HPSH112_02285.
O-Phospho-4-hydroxy-L-threonine <=> 2-Amino-3-oxo-4-phosphonooxybutyrate. O-Phospho-4-hydroxy-L-threonine + NAD+ <=> 2-Amino-3-oxo-4-phosphonooxybutyrate + NADH + H+ (R05681, EC 1.1.1.262). Catalysed by 4-hydroxythreonine-4-phosphate dehydrogenase: pdxA (HPSH112_08145).
2-Amino-3-oxo-4-phosphonooxybutyrate <=> 3-Amino-2-oxopropyl phosphate. 2-Amino-3-oxo-4-phosphonooxybutyrate <=> 3-Amino-2-oxopropyl phosphate + CO2 (R07406, EC 1.1.1.262). Catalysed by 4-hydroxythreonine-4-phosphate dehydrogenase: pdxA.
3-Amino-2-oxopropyl phosphate <=> Pyridoxine phosphate. 3-Amino-2-oxopropyl phosphate + 1-Deoxy-D-xylulose 5-phosphate <=> Pyridoxine phosphate + Orthophosphate + 2 H2O (R05838, EC 2.6.99.2). Catalysed by pyridoxine 5-phosphate synthase: HPSH112_08140.
IMP <=> Inosine. IMP + H2O <=> Inosine + Orthophosphate (R01126, EC 3.1.3.5). Catalysed by 5'/3'-nucleotidase: surE.
AMP <=> Adenosine. AMP + H2O <=> Adenosine + Orthophosphate (R00183, EC 3.1.3.5). Catalysed by 5'/3'-nucleotidase: surE.
Inosine <=> Hypoxanthine. Inosine + Orthophosphate <=> Hypoxanthine + alpha-D-Ribose 1-phosphate (R01863, EC 2.4.2.1). Catalysed by purine-nucleoside phosphorylase: HPSH112_05865.
Thiamine <=> Thiamin diphosphate. ATP + Thiamine <=> AMP + Thiamin diphosphate (R00619, EC 2.7.6.2). Catalysed by thiamine pyrophosphokinase: HPSH112_06465.
S-Adenosyl-L-homocysteine <=> S-Ribosyl-L-homocysteine. S-Adenosyl-L-homocysteine + H2O <=> S-Ribosyl-L-homocysteine + Adenine (R00194, EC 3.2.2.9). Catalysed by adenosylhomocysteine/aminodeoxyfutalosine nucleosidase: HPSH112_00430.
S-Ribosyl-L-homocysteine <=> L-Homocysteine. S-Ribosyl-L-homocysteine <=> (S)-4,5-Dihydroxypentane-2,3-dione + L-Homocysteine (R01291, EC 4.4.1.21). Catalysed by S-ribosylhomocysteine lyase: HPSH112_00505.
7,8-Dihydroneopterin 3'-triphosphate <=> 6-Pyruvoyltetrahydropterin. 7,8-Dihydroneopterin 3'-triphosphate <=> 6-Pyruvoyltetrahydropterin + Triphosphate (R04286, EC 4.2.3.12). Catalysed by 6-pyruvoyltetrahydropterin/6-carboxytetrahydropterin synthase: HPSH112_04840.
6-Amino-6-deoxyfutalosine <=> Futalosine. 6-Amino-6-deoxyfutalosine + H2O <=> Futalosine + Ammonia (R10695, EC 3.5.4.40). Catalysed by aminodeoxyfutalosine deaminase: HPSH112_01635.
Ammonia <=> L-Glutamine. ATP + L-Glutamate + Ammonia <=> ADP + Orthophosphate + L-Glutamine (R00253, EC 6.3.1.2). Catalysed by glutamine synthetase: HPSH112_04490.
L-Arginine <=> L-Ornithine + Urea. L-Arginine + H2O <=> L-Ornithine + Urea (R00551, EC 3.5.3.1). Catalysed by arginase: HPSH112_07780.
L-Serine <=> Pyruvate. L-Serine <=> Pyruvate + Ammonia (R00220, EC 4.3.1.17). Catalysed by L-serine dehydratase: HPSH112_00630.
8-Amino-7-(carboxyamino)nonanoate <=> Dethiobiotin. 8-Amino-7-(carboxyamino)nonanoate + ATP <=> Dethiobiotin + ADP + Orthophosphate (R12934, EC 6.3.3.3). Catalysed by dethiobiotin synthetase: HPSH112_00140.
UDP-N-acetyl-2-amino-2-deoxy-D-glucuronate <=> UDP-2-acetamido-2-deoxy-alpha-D-ribo-hex-3-uluronate. UDP-N-acetyl-2-amino-2-deoxy-D-glucuronate + NAD+ <=> UDP-2-acetamido-2-deoxy-alpha-D-ribo-hex-3-uluronate + NADH + H+ (R10140, EC 1.1.1.335). Catalysed by UDP-N-acetyl-2-amino-2-deoxyglucuronate dehydrogenase: HPSH112_03620.
Decaprenol phosphate + UDP-N-acetyl-D-glucosamine <=> GlcNAc-pyrophosphoryldecaprenol. UDP-N-acetyl-D-glucosamine + Decaprenol phosphate <=> UMP + GlcNAc-pyrophosphoryldecaprenol (R12075, EC 2.7.8.35). Catalysed by UDP-GlcNAc:undecaprenyl-phosphate/decaprenyl-phosphate GlcNAc-1-phosphate transferase: HPSH112_08135.
(S)-1-Pyrroline-5-carboxylate <=> L-Proline. L-Proline + NADP+ <=> (S)-1-Pyrroline-5-carboxylate + NADPH + H+ (R01251, EC 1.5.1.2). Catalysed by pyrroline-5-carboxylate reductase: HPSH112_05760.
UDP-alpha-D-galactose <=> UDP-glucose. UDP-glucose <=> UDP-alpha-D-galactose (R00291, EC 5.1.3.2). Catalysed by UDP-glucose 4-epimerase: HPSH112_05410.
1-Acyl-sn-glycerol 3-phosphate <=> Phosphatidate. Phosphatidate + CoA <=> 1-Acyl-sn-glycerol 3-phosphate + Acyl-CoA (R02241, EC 2.3.1.51). Catalysed by 1-acyl-sn-glycerol-3-phosphate acyltransferase: HPSH112_06760.
(S)-1-Pyrroline-5-carboxylate <=> L-Proline. L-Proline + NAD+ <=> (S)-1-Pyrroline-5-carboxylate + NADH + H+ (R01248, EC 1.5.1.2). Catalysed by pyrroline-5-carboxylate reductase: HPSH112_05760.
Phenylpyruvate <=> L-Phenylalanine. L-Phenylalanine + 2-Oxoglutarate <=> Phenylpyruvate + L-Glutamate (R00694, EC 2.6.1.1). Catalysed by aspartate aminotransferase: HPSH112_03655.
D-Glucose 1-phosphate <=> D-Glucose 6-phosphate (R08639, EC 5.4.2.2). Catalysed by phosphomannomutase / phosphoglucomutase: HPSH112_06380.
Ubiquinone + NADH + H+ => Ubiquinol + NAD+. Ubiquinone + NADH + H+ + 4 H+ <=> Ubiquinol + NAD+ + 4 H+ (R11945, EC 7.1.1.2). Catalysed by NADH-quinone oxidoreductase subunit A: HPSH112_06305; NADH-quinone oxidoreductase subunit B: HPSH112_06310; NADH-quinone oxidoreductase subunit C: HPSH112_06315; NADH-quinone oxidoreductase subunit D: HPSH112_06320; NADH-quinone oxidoreductase subunit E: HPSH112_06325; NADH-quinone oxidoreductase subunit F: HPSH112_06330; NADH-quinone oxidoreductase subunit G: HPSH112_06335; NADH-quinone oxidoreductase subunit H: HPSH112_06340; NADH-quinone oxidoreductase subunit I: HPSH112_06345; NADH-quinone oxidoreductase subunit J: HPSH112_06350; NADH-quinone oxidoreductase subunit K: HPSH112_06355; NADH-quinone oxidoreductase subunit L: HPSH112_06360; NADH-quinone oxidoreductase subunit M: HPSH112_06365; NADH-quinone oxidoreductase subunit N: HPSH112_06370.
D-Ribose 5-phosphate <=> 5-Phospho-alpha-D-ribose 1-diphosphate. ATP + D-Ribose 5-phosphate <=> AMP + 5-Phospho-alpha-D-ribose 1-diphosphate (R01049, EC 2.7.6.1). Catalysed by ribose-phosphate pyrophosphokinase: HPSH112_03290.
Malonyl-[acyl-carrier protein] + Hexadecanoyl-[acp] <=> 3-Oxostearoyl-[acp]. Hexadecanoyl-[acp] + Malonyl-[acyl-carrier protein] <=> 3-Oxostearoyl-[acp] + Acyl-carrier protein + CO2 (R07762, EC 2.3.1.179). Catalysed by 3-oxoacyl-[acyl-carrier-protein] synthase II: HPSH112_04235.
3-Oxostearoyl-[acp] <=> (3R)-3-Hydroxyoctadecanoyl-[acyl-carrier protein]. 3-Oxostearoyl-[acp] + NADPH + H+ <=> (3R)-3-Hydroxyoctadecanoyl-[acyl-carrier protein] + NADP+ (R07763, EC 1.1.1.100). Catalysed by 3-oxoacyl-[acyl-carrier protein] reductase: fabG.
(3R)-3-Hydroxyoctadecanoyl-[acyl-carrier protein] <=> (2E)-Octadecenoyl-[acp]. (3R)-3-Hydroxyoctadecanoyl-[acyl-carrier protein] <=> (2E)-Octadecenoyl-[acp] + H2O (R07764, EC 2.3.1.-, 4.2.1.-). Catalysed by 3-hydroxyacyl-[acyl-carrier-protein] dehydratase: fabZ.
(2E)-Octadecenoyl-[acp] <=> Octadecanoyl-[acyl-carrier protein]. (2E)-Octadecenoyl-[acp] + NADH + H+ <=> Octadecanoyl-[acyl-carrier protein] + NAD+ (R07765, EC 1.3.1.9). Catalysed by enoyl-[acyl-carrier protein] reductase I: HPSH112_00960.
CoA <=> Acyl-carrier protein. CoA + Apo-[acyl-carrier protein] <=> Adenosine 3',5'-bisphosphate + Acyl-carrier protein (R01625, EC 2.7.8.7). Catalysed by holo-[acyl-carrier protein] synthase: acpS (HPSH112_02965).
Acetoacetyl-CoA <=> Acetoacetate. Succinyl-CoA + Acetoacetate <=> Succinate + Acetoacetyl-CoA (R00410, EC 2.8.3.5). Catalysed by 3-oxoacid CoA-transferase subunit A: HPSH112_03565; 3-oxoacid CoA-transferase subunit B: HPSH112_03560.
Propanoyl-CoA <=> Propanoyl phosphate. Propanoyl-CoA + Orthophosphate <=> Propanoyl phosphate + CoA (R00921, EC 2.3.1.8). Catalysed by phosphate acetyltransferase: HPSH112_04715.
Fumarate <=> L-Aspartate. L-Aspartate <=> Fumarate + Ammonia (R00490, EC 4.3.1.1). Catalysed by aspartate ammonia-lyase: aspA (HPSH112_03770).
L-Glutamate <=> L-Glutamine. L-Glutamine + H2O <=> L-Glutamate + Ammonia (R00256, EC 6.3.5.5). Catalysed by carbamoyl-phosphate synthase large subunit: carB; carbamoyl-phosphate synthase small subunit: HPSH112_06165.
L-Glutamate <=> D-Glutamate (R00260, EC 5.1.1.3). Catalysed by glutamate racemase: HPSH112_04275.
L-Glutamate <=> (S)-1-Pyrroline-5-carboxylate. (S)-1-Pyrroline-5-carboxylate + NAD+ + 2 H2O <=> L-Glutamate + NADH + H+ (R00707, EC 1.2.1.88). Catalysed by RHH-type transcriptional regulator, proline utilization regulon repressor / proline dehydrogenase / delta 1-pyrroline-5-carboxylate dehydrogenase: HPSH112_00250.
(4R)-4-Hydroxy-2-oxoglutarate <=> L-erythro-4-Hydroxyglutamate. L-erythro-4-Hydroxyglutamate + 2-Oxoglutarate <=> (4R)-4-Hydroxy-2-oxoglutarate + L-Glutamate (R05052, EC 2.6.1.1). Catalysed by aspartate aminotransferase: HPSH112_03655.
L-erythro-4-Hydroxyglutamate <=> L-1-Pyrroline-3-hydroxy-5-carboxylate. L-1-Pyrroline-3-hydroxy-5-carboxylate + NAD+ + 2 H2O <=> L-erythro-4-Hydroxyglutamate + NADH + H+ (R04444, EC 1.2.1.88). Catalysed by RHH-type transcriptional regulator, proline utilization regulon repressor / proline dehydrogenase / delta 1-pyrroline-5-carboxylate dehydrogenase: HPSH112_00250.
L-erythro-4-Hydroxyglutamate <=> L-1-Pyrroline-3-hydroxy-5-carboxylate. L-1-Pyrroline-3-hydroxy-5-carboxylate + NADP+ + 2 H2O <=> L-erythro-4-Hydroxyglutamate + NADPH + H+ (R04445, EC 1.2.1.88). Catalysed by RHH-type transcriptional regulator, proline utilization regulon repressor / proline dehydrogenase / delta 1-pyrroline-5-carboxylate dehydrogenase: HPSH112_00250.
L-erythro-4-Hydroxyglutamate <=> L-4-Hydroxyglutamate semialdehyde. L-erythro-4-Hydroxyglutamate + NADH + H+ <=> L-4-Hydroxyglutamate semialdehyde + NAD+ + H2O (R05051, EC 1.2.1.88). Catalysed by RHH-type transcriptional regulator, proline utilization regulon repressor / proline dehydrogenase / delta 1-pyrroline-5-carboxylate dehydrogenase: HPSH112_00250.
Acetate <=> Acetyl adenylate. ATP + Acetate <=> Diphosphate + Acetyl adenylate (R00316, EC 6.2.1.1). Catalysed by acetyl-CoA synthetase: HPSH112_02285.
Acetyl adenylate <=> Acetyl-CoA. Acetyl adenylate + CoA <=> AMP + Acetyl-CoA (R00236, EC 6.2.1.1). Catalysed by acetyl-CoA synthetase: HPSH112_02285.
Pyruvate <=> (R)-Lactate. (R)-Lactate + Acceptor <=> Pyruvate + Reduced acceptor (R00297, EC 1.1.99.6). Catalysed by D-lactate dehydrogenase: HPSH112_06085.
Pyruvate <=> L-Cysteine. L-Cysteine + H2O <=> Hydrogen sulfide + Pyruvate + Ammonia (R00782, EC 4.4.1.13). Catalysed by cysteine-S-conjugate beta-lyase: HPSH112_00510.
L-Cystine <=> Thiocysteine. L-Cystine + H2O <=> Pyruvate + Ammonia + Thiocysteine (R02408, EC 4.4.1.13). Catalysed by cysteine-S-conjugate beta-lyase: HPSH112_00510.
L-Cysteate <=> 3-Sulfopyruvate. L-Cysteate + 2-Oxoglutarate <=> 3-Sulfopyruvate + L-Glutamate (R02433, EC 2.6.1.1). Catalysed by aspartate aminotransferase: HPSH112_03655.
D-Alanine <=> D-Alanyl-D-alanine. ATP + 2 D-Alanine <=> ADP + Orthophosphate + D-Alanyl-D-alanine (R01150, EC 6.3.2.4). Catalysed by D-alanine-D-alanine ligase: ddl (HPSH112_03315).
3-Sulfinylpyruvate <=> 3-Sulfino-L-alanine. 3-Sulfino-L-alanine + 2-Oxoglutarate <=> 3-Sulfinylpyruvate + L-Glutamate (R02619, EC 2.6.1.1). Catalysed by aspartate aminotransferase: HPSH112_03655.
L-Cysteine + [Enzyme]-cysteine <=> [Enzyme]-S-sulfanylcysteine. [Enzyme]-cysteine + L-Cysteine <=> [Enzyme]-S-sulfanylcysteine + L-Alanine (R07460, EC 2.8.1.7). Catalysed by cysteine desulfurase: HPSH112_01160.
Mercaptopyruvate <=> L-Cysteine. L-Cysteine + 2-Oxoglutarate <=> Mercaptopyruvate + Glutamate (R00896, EC 2.6.1.1). Catalysed by aspartate aminotransferase: HPSH112_03655.
(9Z,12Z,15Z)-Octadecatrienoic acid <=> Phosphatidylcholine. Phosphatidylcholine + H2O <=> 1-Acyl-sn-glycero-3-phosphocholine + (9Z,12Z,15Z)-Octadecatrienoic acid (R07859, EC 3.1.1.4). Catalysed by phospholipase A1/A2: HPSH112_04550.
(9Z,12Z,15Z)-Octadecatrienoic acid <=> Phosphatidylcholine. Phosphatidylcholine + H2O <=> 2-Acyl-sn-glycero-3-phosphocholine + (9Z,12Z,15Z)-Octadecatrienoic acid (R07860, EC 3.1.1.32). Catalysed by phospholipase A1/A2: HPSH112_04550.
D-Phenylalanine <=> Phenylpyruvate. D-Phenylalanine + H2O + Quinone <=> Phenylpyruvate + Ammonia + Hydroquinone (R01374, EC 1.4.5.1). Catalysed by D-amino-acid dehydrogenase: HPSH112_04895.
2-Phenylacetamide <=> Phenylacetic acid. 2-Phenylacetamide + H2O <=> Phenylacetic acid + Ammonia (R02540, EC 3.5.1.4). Catalysed by amidase: amiE (HPSH112_01770).
GTP <=> Guanosine 3'-diphosphate 5'-triphosphate. ATP + GTP <=> AMP + Guanosine 3'-diphosphate 5'-triphosphate (R00429, EC 2.7.6.5). Catalysed by GTP diphosphokinase / guanosine-3',5'-bis(diphosphate) 3'-diphosphatase: HPSH112_03120.
Guanosine 3'-diphosphate 5'-triphosphate <=> Guanosine 3',5'-bis(diphosphate). Guanosine 3'-diphosphate 5'-triphosphate + H2O <=> Guanosine 3',5'-bis(diphosphate) + Orthophosphate (R03409, EC 3.6.1.11, 3.6.1.40). Catalysed by exopolyphosphatase / guanosine-5'-triphosphate,3'-diphosphate pyrophosphatase: HPSH112_01690.
Guanosine 3',5'-bis(diphosphate) <=> GDP. Guanosine 3',5'-bis(diphosphate) + H2O <=> GDP + Diphosphate (R00336, EC 3.1.7.2). Catalysed by GTP diphosphokinase / guanosine-3',5'-bis(diphosphate) 3'-diphosphatase: HPSH112_03120.
3',5'-Cyclic GMP <=> GMP. 3',5'-Cyclic GMP + H2O <=> GMP (R01234, EC 3.1.4.17). Catalysed by 3',5'-cyclic-nucleotide phosphodiesterase: HPSH112_02300.
Guanine <=> GMP. GMP + Diphosphate <=> Guanine + 5-Phospho-alpha-D-ribose 1-diphosphate (R01229, EC 2.4.2.22). Catalysed by xanthine phosphoribosyltransferase: HPSH112_03330.
Xanthine <=> Xanthosine 5'-phosphate. Xanthosine 5'-phosphate + Diphosphate <=> Xanthine + 5-Phospho-alpha-D-ribose 1-diphosphate (R02142, EC 2.4.2.22). Catalysed by xanthine phosphoribosyltransferase: HPSH112_03330.
